One subsystem of Oleispira_sp_MAG_01_testmultiplegenomes (TheMEMOLab/SalmonMicrobialGenomeAtlas_SMGA), a genome-scale metabolic model of an organism or community that the file does not name: 15 reactions and 23 genes.

- 5-Deoxyadenosine + H2O => 5-deoxyribose + Adenine in the cytosol. 5-deoxyadenosine nuclosidase, no gene assigned.
- N(2)-acetyl-L-ornithine + 2-Oxoglutarate <=> 2-acetamido-5-oxopentanoate + L-glutamate in the cytosol. acetylornithine transaminase (EC 2.6.1.11), encoded by Oleispira_sp._MAG_01__testmultiplegenomes.RAST.CDS.2856.
- ATP + L-glutamate => ADP + L-Glutamate 5-phosphate in the cytosol. glutamate 5-kinase (EC 2.7.2.11), encoded by Oleispira_sp._MAG_01__testmultiplegenomes.RAST.CDS.735.
- L-Glutamate 5-phosphate + H+ + NADPH <=> L-Glutamate 5-semialdehyde + NADP+ + phosphate in the cytosol. Glutamate-5-semialdehyde dehydrogenase, reversible, encoded by Oleispira_sp._MAG_01__testmultiplegenomes.RAST.CDS.3330.
- N(2)-acetyl-L-ornithine + L-glutamate <=> N-acetyl-L-glutamate(2-) + Ornithine in the cytosol. ornithine transacetylase (EC 2.3.1.35), encoded by Oleispira_sp._MAG_01__testmultiplegenomes.RAST.CDS.2418.
- N-acetyl-L-glutamate(2-) + ATP => N-acetyl-L-gamma-glutamyl phosphate(3-) + ADP in the cytosol. acetylglutamate kinase (EC 2.7.2.8), encoded by Oleispira_sp._MAG_01__testmultiplegenomes.RAST.CDS.2124.
- L-arginine + H+ => agmatinium(2+) + CO2 in the cytosol. arginine decarboxylase (EC 4.1.1.19), encoded by Oleispira_sp._MAG_01__testmultiplegenomes.RAST.CDS.1565 or Oleispira_sp._MAG_01__testmultiplegenomes.RAST.CDS.3005.
- agmatinium(2+) + H2O => Putrescine + Urea in the cytosol. agmatinase (EC 3.5.3.11), encoded by Oleispira_sp._MAG_01__testmultiplegenomes.RAST.CDS.1573.
- L-Aspartate 4-semialdehyde + NADPH + Putrescine <=> Carboxyspermidine + H2O + NADP+ in the cytosol. carboxyspermidine:NADP+ oxidoreductase (EC 1.5.1.43), encoded by Oleispira_sp._MAG_01__testmultiplegenomes.RAST.CDS.3015 or Oleispira_sp._MAG_01__testmultiplegenomes.RAST.CDS.1566 or Oleispira_sp._MAG_01__testmultiplegenomes.RAST.CDS.3006.
- Carboxyspermidine + 2 H+ => CO2 + Spermidine in the cytosol. carboxyspermidine decarboxylase (EC 4.1.1, 4.1.1.96), encoded by Oleispira_sp._MAG_01__testmultiplegenomes.RAST.CDS.3014 or Oleispira_sp._MAG_01__testmultiplegenomes.RAST.CDS.1567.
- H2O + 2 H+ + Urea => CO2 + 2 Ammonium in the cytosol. urease (EC 3.5.1.5), encoded by (Oleispira_sp._MAG_01__testmultiplegenomes.RAST.CDS.3051 and Oleispira_sp._MAG_01__testmultiplegenomes.RAST.CDS.3045 and Oleispira_sp._MAG_01__testmultiplegenomes.RAST.CDS.3046 and Oleispira_sp._MAG_01__testmultiplegenomes.RAST.CDS.3047) or (Oleispira_sp._MAG_01__testmultiplegenomes.RAST.CDS.3050 and Oleispira_sp._MAG_01__testmultiplegenomes.RAST.CDS.3049 and Oleispira_sp._MAG_01__testmultiplegenomes.RAST.CDS.3048).
- 4-hydroxy-2-oxoglutarate(2-) <=> glyoxylate + Pyruvate in the cytosol. 2-dehydro-3-deoxy-phosphogluconate aldolase (EC 4.1.3.16, 4.1.3.42), encoded by Oleispira_sp._MAG_01__testmultiplegenomes.RAST.CDS.1252 and Oleispira_sp._MAG_01__testmultiplegenomes.RAST.CDS.1252.
- NADP+ + L-proline <=> 1-Pyrroline-5-carboxylate + 2 H+ + NADPH in the cytosol. L-ProlineNADP+ 5-oxidoreductase, encoded by Oleispira_sp._MAG_01__testmultiplegenomes.RAST.CDS.284.
- NAD+ + L-proline => 1-Pyrroline-5-carboxylate + 2 H+ + NADH in the cytosol. L-ProlineNAD+ 5-Oxidoreductase (EC 1.5.1.2, 1.5.99.8), encoded by Oleispira_sp._MAG_01__testmultiplegenomes.RAST.CDS.284.
- FAD + L-proline => 1-Pyrroline-5-carboxylate + FADH2 + H+ in the cytosol. Proline Dehydrogenase (EC 1.5.-.-, 1.5.99.8), encoded by Oleispira_sp._MAG_01__testmultiplegenomes.RAST.CDS.1120.

Subsystem: Arginine and proline metabolism